KBase model GCF_000325705.1: Reactions with no subsystem (part 1 of 2)
Organism: Echinicola vietnamensis DSM 17526
212 reactions and 194 genes.

1. palmitoyl-lipoteichoic acid synthesis (n=24), linked, glucose substituted, EC 2.4.1.52
   24 UDP-glucose + Palmitoyllipoteichoic acid (n=24), linked, unsubstituted <-> 24 UDP + Palmitoyllipoteichoic acid (n=24), linked, glucose substituted  (cytosol)
   Genes: ECHVI_RS03635

2. FACOAL160(ISO), EC 6.2.1.3
   ATP + CoA + fa6 -> PPi + AMP + fa6coa  (cytosol)
   Genes: ECHVI_RS12510 and ECHVI_RS11210 and ECHVI_RS06285

3. isohexadecanoyl-1-acylglycerol-3-phosphate O-acyltransferase, EC 2.3.1.51
   fa6coa + 1-isohexadecanoyl-sn-glycerol 3-phosphate -> CoA + H+ + 1,2-diisohexadecanoyl-sn-glycerol 3-phosphate  (cytosol)
   Genes: ECHVI_RS10780

4. isohexadecanoyl-phosphatidate cytidylyltransferase, EC 2.7.7.41
   CTP + 1,2-diisohexadecanoyl-sn-glycerol 3-phosphate <-> PPi + H+ + CDP-1,2-diisohexadecanoylglycerol  (cytosol)
   Genes: ECHVI_RS07520

5. isohexadecanoyl-CDPdiacylglycerol-serine O-phosphatidyltransferase, EC 2.7.8.8
   L-Serine + CDP-1,2-diisohexadecanoylglycerol -> CMP + 2 H+ + Diisohexadecanoylphosphatidylserine  (cytosol)
   Genes: ECHVI_RS13785

6. isohexadecanoyl-phosphatidylserine decarboxylase, EC 4.1.1.65
   2 H+ + Diisohexadecanoylphosphatidylserine <-> CO2 + Diisohexadecanoylphosphatidylethanolamine  (cytosol)
   Genes: ECHVI_RS07530

7. isohexadecanoyl-glycerol-3-phosphate O-acyltransferase, EC 2.3.1.15
   Glycerol-3-phosphate + fa6coa -> CoA + 1-isohexadecanoyl-sn-glycerol 3-phosphate  (cytosol)
   Genes: ECHVI_RS01570

8. 14-methyl-pentadecanoyl-ACP:[acyl-carrier-protein] transferase, EC 2.3.1.0
   CoA + 2 H+ + 14-methyl-pentadecanoyl-ACP <-> fa6coa + ACP  (cytosol)
   Genes: ECHVI_RS13610 and ECHVI_RS11215

9. [Acyl-carrier-protein] acetyltransferase
   CoA + Myristoyl-ACP <-> Myristoyl-CoA + ACP  (cytosol)
   Genes: ECHVI_RS13610 and ECHVI_RS11215

10. myristoyl-glycerol-3-phosphate O-acyltransferase, EC 2.3.1.15
   Glycerol-3-phosphate + Myristoyl-CoA -> CoA + 1-tetradecanoyl-sn-glycerol 3-phosphate  (cytosol)
   Genes: ECHVI_RS01570

11. myristoyl-1-acylglycerol-3-phosphate O-acyltransferase, EC 2.3.1.51
   H+ + Myristoyl-CoA + 1-tetradecanoyl-sn-glycerol 3-phosphate -> CoA + 1,2-ditetradecanoyl-sn-glycerol 3-phosphate  (cytosol)
   Genes: ECHVI_RS10780

12. stearyl-ACP:[acyl-carrier-protein] transferase, EC 2.3.1.3
   CoA + H+ + Octodecanoyl-ACP <-> strcoa + ACP  (cytosol)
   Genes: ECHVI_RS13610 and ECHVI_RS11215

13. stearoyl-1-acylglycerol-3-phosphate O-acyltransferase, EC 2.3.1.51
   H+ + strcoa + 1-octadecanoyl-sn-glycerol 3-phosphate -> CoA + 1,2-dioctadecanoyl-sn-glycerol 3-phosphate  (cytosol)
   Genes: ECHVI_RS10780

14. 13-methyl-tetra-decanoyl-ACP:[acyl-carrier-protein] transferase, EC 2.3.1.0
   CoA + 2 H+ + 13-methyl-tetra-decanoyl-ACP <-> fa3coa + ACP  (cytosol)
   Genes: ECHVI_RS13610 and ECHVI_RS11215

15. isopentadecanoyl-glycerol-3-phosphate O-acyltransferase, EC 2.3.1.15
   Glycerol-3-phosphate + fa3coa -> CoA + 1-isopentadecanoyl-sn-glycerol 3-phosphate  (cytosol)
   Genes: ECHVI_RS01570

16. isopentadecanoyl-1-acylglycerol-3-phosphate O-acyltransferase, EC 2.3.1.51
   fa3coa + 1-isopentadecanoyl-sn-glycerol 3-phosphate -> CoA + H+ + 1,2-diisopentadecanoyl-sn-glycerol 3-phosphate  (cytosol)
   Genes: ECHVI_RS10780

17. isopentadecanoyl-phosphatidate cytidylyltransferase, EC 2.7.7.41
   CTP + 1,2-diisopentadecanoyl-sn-glycerol 3-phosphate <-> PPi + H+ + CDP-1,2-diisopentadecanoylglycerol  (cytosol)
   Genes: ECHVI_RS07520

18. isopentadecanoyl-CDPdiacylglycerol-serine O-phosphatidyltransferase, EC 2.7.8.8
   L-Serine + CDP-1,2-diisopentadecanoylglycerol -> CMP + 2 H+ + Diisopentadecanoylphosphatidylserine  (cytosol)
   Genes: ECHVI_RS13785

19. isopentadecanoyl-phosphatidylserine decarboxylase, EC 4.1.1.65
   2 H+ + Diisopentadecanoylphosphatidylserine <-> CO2 + Diisopentadecanoylphosphatidylethanolamine  (cytosol)
   Genes: ECHVI_RS07530

20. 2-methylbutanoyl-CoA:[acyl-carrier-protein] transferase, EC 2.3.1.0
   2-Methylbutyryl-CoA + ACP <-> CoA + H+ + 2-methylbutyryl-ACP  (cytosol)
   Genes: ECHVI_RS13610 and ECHVI_RS11215

21. 4-methyl-3-oxo-hexanoyl-ACP:malonyl-[acyl-carrier-protein] C-acyltransferase (decarboxylating), EC 2.3.1.0
   Malonyl-acyl-carrierprotein- + 2-methylbutyryl-ACP -> CO2 + ACP + 4-methyl-3-oxo-hexanoyl-ACP  (cytosol)
   Genes: ECHVI_RS02275 and ECHVI_RS00920 and ECHVI_RS00470 and ECHVI_RS11280 and ECHVI_RS18905

22. 2-methylpropionyl-CoA:[acyl-carrier-protein] transferase, EC 2.3.1.0
   Isobutyryl-CoA + ACP <-> CoA + H+ + isobutyryl-ACP  (cytosol)
   Genes: ECHVI_RS13610 and ECHVI_RS11215

23. 2-methylpropionyl-ACP:malonyl-[acyl-carrier-protein] C-acyltransferase (decarboxylating), EC 2.3.1.0
   Malonyl-acyl-carrierprotein- + isobutyryl-ACP -> CO2 + ACP + 4-methyl-3-oxo-pentanoyl-ACP  (cytosol)
   Genes: ECHVI_RS02275 and ECHVI_RS00920 and ECHVI_RS00470 and ECHVI_RS11280 and ECHVI_RS18905

24. 14-methyl-hexa-decanoyl-ACP:[acyl-carrier-protein] transferase, EC 2.3.1.0
   CoA + 2 H+ + 14-methyl-hexa-decanoyl-ACP <-> fa12coa + ACP  (cytosol)
   Genes: ECHVI_RS13610 and ECHVI_RS11215

25. anteisoheptadecanoyl-1-acylglycerol-3-phosphate O-acyltransferase, EC 2.3.1.51
   fa12coa + 1-anteisoheptadecanoyl-sn-glycerol 3-phosphate -> CoA + H+ + 1,2-dianteisoheptadecanoyl-sn-glycerol 3-phosphate  (cytosol)
   Genes: ECHVI_RS10780

26. anteisoheptadecanoyl-phosphatidate cytidylyltransferase, EC 2.7.7.41
   CTP + 1,2-dianteisoheptadecanoyl-sn-glycerol 3-phosphate <-> PPi + H+ + CDP-1,2-dianteisoheptadecanoylglycerol  (cytosol)
   Genes: ECHVI_RS07520

27. anteisoheptadecanoyl-CDPdiacylglycerol-serine O-phosphatidyltransferase, EC 2.7.8.8
   L-Serine + CDP-1,2-dianteisoheptadecanoylglycerol -> CMP + 2 H+ + Dianteisoheptadecanoylphosphatidylserine  (cytosol)
   Genes: ECHVI_RS13785

28. anteisoheptadecanoyl-phosphatidylserine decarboxylase, EC 4.1.1.65
   2 H+ + Dianteisoheptadecanoylphosphatidylserine <-> CO2 + Dianteisoheptadecanoylphosphatidylethanolamine  (cytosol)
   Genes: ECHVI_RS07530

29. GramNegativeBiomass auto biomass
   35.5403 H2O + 40.1102 ATP + 0.00309647 NAD + 0.00309647 NADP + 0.00309647 CoA + 0.00309647 FAD + 0.00309647 Pyridoxal phosphate + 0.00309647 S-Adenosyl-L-methionine + 0.219088 L-Glutamate + 0.00309647 Heme + 0.00309647 Mn2+ + 0.50987 Glycine + 0.00309647 Zn2+ + 0.427934 L-Alanine + 0.135407 GTP + 0.285438 L-Lysine + 0.200831 L-Aspartate + 0.00309647 GSH + 0.00309647 Sulfate + 0.246697 L-Arginine + 0.0841036 CTP + 0.219088 L-Glutamine + 0.179456 L-Serine + 0.00309647 TPP + 0.00309647 Cu2+ + 0.127801 L-Methionine + 0.0908319 UTP + 0.00309647 Ca2+ + 0.0472019 L-Tryptophan + 0.154519 L-Phenylalanine + 0.120677 L-Tyrosine + 0.0761465 L-Cysteine + 0.00309647 Tetrahydrofolate + 0.00309647 Cl- + 0.375389 L-Leucine + 0.0176878 dATP + 0.00309647 Putrescine + 0.0792636 L-Histidine + 0.184355 L-Proline + 0.200831 L-Asparagine + 0.00309647 Co2+ + 0.352233 L-Valine + 0.211073 L-Threonine + 0.00309647 Calomide + 0.00309647 10-Formyltetrahydrofolate + 0.00309647 K+ + 0.00309647 Riboflavin + 0.0143553 dGTP + 0.00309647 Mg + 0.00309647 Spermidine + 0.241799 L-Isoleucine + 0.00309647 5-Methyltetrahydrofolate + 0.0143553 dCTP + 0.0176878 TTP + 0.00309647 Siroheme + 0.0250106 Bactoprenyl diphosphate + 0.00309647 Fe2+ + 0.00309647 fe3 + 0.00309647 ACP + 0.00309647 2-Demethylmenaquinone 8 + 0.0250106 core oligosaccharide lipid A + 0.00309647 Menaquinone 8 + 0.010648 phosphatidylethanolamine dioctadecanoyl + 0.010648 Phosphatidylglycerol dioctadecanoyl + 0.00309647 Ubiquinone-8 + 0.0250106 Peptidoglycan polymer (n subunits) + 0.010648 Diisoheptadecanoylphosphatidylethanolamine + 0.010648 Dianteisoheptadecanoylphosphatidylethanolamine + 0.010648 Diisoheptadecanoylphosphatidylglycerol + 0.010648 Dianteisoheptadecanoylphosphatidylglycerol + 0.010648 Stearoylcardiolipin (B. subtilis) + 0.010648 Isoheptadecanoylcardiolipin (B. subtilis) + 0.010648 Anteisoheptadecanoylcardiolipin (B. subtilis) + Protein biosynthesis + DNA replication + RNA transcription -> 40 ADP + 39.9969 Phosphate + 0.484604 PPi + 40 H+ + 0.00309647 Dimethylbenzimidazole + 0.00309647 Cobinamide + Biomass + 0.00309647 apo-ACP + 0.0250106 Peptidoglycan polymer (n-1 subunits)  (cytosol)

30. Peptidoglycan subunit synthesis
   Undecaprenyl-diphospho-N-acetylmuramoyl--N-acetylglucosamine-L-ala-D-glu-meso-2-6-diaminopimeloyl-D-ala-D-ala + Peptidoglycan polymer (n-1 subunits) <-> Bactoprenyl diphosphate + Peptidoglycan polymer (n subunits)  (cytosol)
   Genes: ECHVI_RS02990

31. anteisoheptadecanoyl-CDPdiacylglycerol:sn-glycerol-3-phosphate 3-phosphatidyltransferase, EC 2.7.8.5
   Glycerol-3-phosphate + CDP-1,2-dianteisoheptadecanoylglycerol -> CMP + Dianteisoheptadecanoylphosphatidylglycerophosphate  (cytosol)

32. anteisoheptadecanoyl-Phosphatidylglycerophosphate phosphohydrolase, EC 3.1.3.27
   H2O + Dianteisoheptadecanoylphosphatidylglycerophosphate -> Phosphate + H+ + Dianteisoheptadecanoylphosphatidylglycerol  (cytosol)

33. anteisoheptadecanoyl-cardiolipin synthase
   2 Dianteisoheptadecanoylphosphatidylglycerol -> Glycerol + Anteisoheptadecanoylcardiolipin (B. subtilis)  (cytosol)

34. anteisoheptadecanoyl-glycerol-3-phosphate O-acyltransferase, EC 2.3.1.15
   Glycerol-3-phosphate + fa12coa -> CoA + 1-anteisoheptadecanoyl-sn-glycerol 3-phosphate  (cytosol)
   Genes: ECHVI_RS01570

35. 12-methyl-tetra-decanoyl-ACP:[acyl-carrier-protein] transferase, EC 2.3.1.0
   CoA + 2 H+ + 12-methyl-tetra-decanoyl-ACP <-> fa4coa + ACP  (cytosol)
   Genes: ECHVI_RS13610 and ECHVI_RS11215

36. anteisopentadecanoyl-glycerol-3-phosphate O-acyltransferase, EC 2.3.1.15
   Glycerol-3-phosphate + fa4coa -> CoA + 1-anteisopentadecanoyl-sn-glycerol 3-phosphate  (cytosol)
   Genes: ECHVI_RS01570

37. anteisopentadecanoyl-1-acylglycerol-3-phosphate O-acyltransferase, EC 2.3.1.51
   fa4coa + 1-anteisopentadecanoyl-sn-glycerol 3-phosphate -> CoA + H+ + 1,2-dianteisopentadecanoyl-sn-glycerol 3-phosphate  (cytosol)
   Genes: ECHVI_RS10780

38. anteisopentadecanoyl-phosphatidate cytidylyltransferase, EC 2.7.7.41
   CTP + 1,2-dianteisopentadecanoyl-sn-glycerol 3-phosphate <-> PPi + H+ + CDP-1,2-dianteisopentadecanoylglycerol  (cytosol)
   Genes: ECHVI_RS07520

39. anteisopentadecanoyl-CDPdiacylglycerol-serine O-phosphatidyltransferase, EC 2.7.8.8
   L-Serine + CDP-1,2-dianteisopentadecanoylglycerol -> CMP + 2 H+ + Dianteisopentadecanoylphosphatidylserine  (cytosol)
   Genes: ECHVI_RS13785

40. anteisopentadecanoyl-phosphatidylserine decarboxylase, EC 4.1.1.65
   2 H+ + Dianteisopentadecanoylphosphatidylserine <-> CO2 + Dianteisopentadecanoylphosphatidylethanolamine  (cytosol)
   Genes: ECHVI_RS07530

41. 12-methyl-tridecanoyl-ACP:[acyl-carrier-protein] transferase, EC 2.3.1.0
   CoA + 2 H+ + 12-methyl-tridecanoyl-ACP <-> fa1coa + ACP  (cytosol)
   Genes: ECHVI_RS13610 and ECHVI_RS11215

42. isotetradecanoyl-1-acylglycerol-3-phosphate O-acyltransferase, EC 2.3.1.51
   fa1coa + 1-isotetradecanoyl-sn-glycerol 3-phosphate -> CoA + H+ + 1,2-diisotetradecanoyl-sn-glycerol 3-phosphate  (cytosol)
   Genes: ECHVI_RS10780

43. isotetradecanoyl-phosphatidate cytidylyltransferase, EC 2.7.7.41
   CTP + 1,2-diisotetradecanoyl-sn-glycerol 3-phosphate <-> PPi + H+ + CDP-1,2-diisotetradecanoylglycerol  (cytosol)
   Genes: ECHVI_RS07520

44. isotetradecanoyl-CDPdiacylglycerol-serine O-phosphatidyltransferase, EC 2.7.8.8
   L-Serine + CDP-1,2-diisotetradecanoylglycerol -> CMP + 2 H+ + Diisotetradecanoylphosphatidylserine  (cytosol)
   Genes: ECHVI_RS13785

45. isotetradecanoyl-phosphatidylserine decarboxylase, EC 4.1.1.65
   2 H+ + Diisotetradecanoylphosphatidylserine <-> CO2 + Diisotetradecanoylphosphatidylethanolamine  (cytosol)
   Genes: ECHVI_RS07530

46. isotetradecanoyl-glycerol-3-phosphate O-acyltransferase, EC 2.3.1.15
   Glycerol-3-phosphate + fa1coa -> CoA + 1-isotetradecanoyl-sn-glycerol 3-phosphate  (cytosol)
   Genes: ECHVI_RS01570

47. 15-methyl-hexa-decanoyl-ACP:[acyl-carrier-protein] transferase, EC 2.3.1.0
   CoA + 2 H+ + 15-methyl-hexa-decanoyl-ACP <-> fa11coa + ACP  (cytosol)
   Genes: ECHVI_RS13610 and ECHVI_RS11215

48. isoheptadecanoyl-glycerol-3-phosphate O-acyltransferase, EC 2.3.1.15
   Glycerol-3-phosphate + fa11coa -> CoA + 1-isoheptadecanoyl-sn-glycerol 3-phosphate  (cytosol)
   Genes: ECHVI_RS01570

49. isoheptadecanoyl-1-acylglycerol-3-phosphate O-acyltransferase, EC 2.3.1.51
   fa11coa + 1-isoheptadecanoyl-sn-glycerol 3-phosphate -> CoA + H+ + 1,2-diisoheptadecanoyl-sn-glycerol 3-phosphate  (cytosol)
   Genes: ECHVI_RS10780

50. isoheptadecanoyl-phosphatidate cytidylyltransferase, EC 2.7.7.41
   CTP + 1,2-diisoheptadecanoyl-sn-glycerol 3-phosphate <-> PPi + H+ + CDP-1,2-diisoheptadecanoylglycerol  (cytosol)
   Genes: ECHVI_RS07520

51. isoheptadecanoyl-CDPdiacylglycerol-serine O-phosphatidyltransferase, EC 2.7.8.8
   L-Serine + CDP-1,2-diisoheptadecanoylglycerol -> CMP + 2 H+ + Diisoheptadecanoylphosphatidylserine  (cytosol)
   Genes: ECHVI_RS13785

52. isoheptadecanoyl-phosphatidylserine decarboxylase, EC 4.1.1.65
   2 H+ + Diisoheptadecanoylphosphatidylserine <-> CO2 + Diisoheptadecanoylphosphatidylethanolamine  (cytosol)
   Genes: ECHVI_RS07530

53. isoheptadecanoyl-CDPdiacylglycerol:sn-glycerol-3-phosphate 3-phosphatidyltransferase, EC 2.7.8.5
   Glycerol-3-phosphate + CDP-1,2-diisoheptadecanoylglycerol -> CMP + Diisoheptadecanoylphosphatidylglycerophosphate  (cytosol)

54. isoheptadecanoyl-Phosphatidylglycerophosphate phosphohydrolase, EC 3.1.3.27
   H2O + Diisoheptadecanoylphosphatidylglycerophosphate -> Phosphate + H+ + Diisoheptadecanoylphosphatidylglycerol  (cytosol)

55. isoheptadecanoyl-cardiolipin synthase
   2 Diisoheptadecanoylphosphatidylglycerol -> Glycerol + Isoheptadecanoylcardiolipin (B. subtilis)  (cytosol)

56. 3-methylbutanoyl-CoA:[acyl-carrier-protein] transferase, EC 2.3.1.0
   Isovaleryl-CoA + ACP <-> CoA + H+ + isovaleryl-ACP  (cytosol)
   Genes: ECHVI_RS13610 and ECHVI_RS11215

57. 3-methylbutanoyl-ACP:malonyl-[acyl-carrier-protein] C-acyltransferase (decarboxylating), EC 2.3.1.0
   Malonyl-acyl-carrierprotein- + isovaleryl-ACP -> CO2 + ACP + 5-methyl-3-oxo-hexanoyl-ACP  (cytosol)
   Genes: ECHVI_RS02275 and ECHVI_RS00920 and ECHVI_RS00470 and ECHVI_RS11280 and ECHVI_RS18905

58. 5-methyl-3-oxo-hexanoyl-ACP:NADP+ oxidoreductase, EC 1.1.1.0
   NADPH + H+ + 5-methyl-3-oxo-hexanoyl-ACP <-> NADP + 5-methyl-3-hydroxy-hexanoyl-ACP  (cytosol)
   Genes: ECHVI_RS19095 and ECHVI_RS22455 and ECHVI_RS16375 and ECHVI_RS21505 and ECHVI_RS09125 and ECHVI_RS05070

59. 5-methyl-3-hydroxy-hexanoyl-ACP hydro-lyase, EC 4.2.1.0
   5-methyl-3-hydroxy-hexanoyl-ACP -> H2O + 5-methyl-trans-hex-2-enoyl-ACP  (cytosol)

60. 5-methyl-trans-hex-2-enoyl-ACP:NAD+ oxidoreductase (A-specific), EC 1.3.1.0
   NADH + H+ + 5-methyl-trans-hex-2-enoyl-ACP -> NAD + 5-methyl-hexanoyl-ACP  (cytosol)
   Genes: ECHVI_RS10100

61. 5-methyl-hexanoyl-ACP:malonyl-[acyl-carrier-protein] C-acyltransferase (decarboxylating), EC 2.3.1.0
   Malonyl-acyl-carrierprotein- + 5-methyl-hexanoyl-ACP -> CO2 + ACP + 7-methyl-3-oxo-octanoyl-ACP  (cytosol)
   Genes: ECHVI_RS02275 and ECHVI_RS00920 and ECHVI_RS00470 and ECHVI_RS11280 and ECHVI_RS18905

62. 7-methyl-3-oxo-octanoyl-ACP:NADP+ oxidoreductase, EC 1.1.1.0
   NADPH + H+ + 7-methyl-3-oxo-octanoyl-ACP <-> NADP + 7-methyl-3-hydroxy-octanoyl-ACP  (cytosol)
   Genes: ECHVI_RS19095 and ECHVI_RS22455 and ECHVI_RS16375 and ECHVI_RS21505 and ECHVI_RS09125 and ECHVI_RS05070

63. 7-methyl-3-hydroxy-octanoyl-ACP hydro-lyase, EC 4.2.1.0
   7-methyl-3-hydroxy-octanoyl-ACP -> H2O + 7-methyl-trans-oct-2-enoyl-ACP  (cytosol)

64. 7-methyl-trans-oct-2-enoyl-ACP:NAD+ oxidoreductase (A-specific), EC 1.3.1.0
   NADH + H+ + 7-methyl-trans-oct-2-enoyl-ACP -> NAD + 7-methyl-octanoyl-ACP  (cytosol)
   Genes: ECHVI_RS10100

65. 7-methyl-octanoyl-ACP:malonyl-[acyl-carrier-protein] C-acyltransferase (decarboxylating), EC 2.3.1.0
   Malonyl-acyl-carrierprotein- + 7-methyl-octanoyl-ACP -> CO2 + ACP + 9-methyl-3-oxo-decanoyl-ACP  (cytosol)
   Genes: ECHVI_RS02275 and ECHVI_RS00920 and ECHVI_RS00470 and ECHVI_RS11280 and ECHVI_RS18905

66. 9-methyl-3-oxo-decanoyl-ACP:NADP+ oxidoreductase, EC 1.1.1.0
   NADPH + H+ + 9-methyl-3-oxo-decanoyl-ACP <-> NADP + 9-methyl-3-hydroxy-decanoyl-ACP  (cytosol)
   Genes: ECHVI_RS19095 and ECHVI_RS22455 and ECHVI_RS16375 and ECHVI_RS21505 and ECHVI_RS09125 and ECHVI_RS05070

67. 9-methyl-3-hydroxy-decanoyl-ACP hydro-lyase, EC 4.2.1.0
   9-methyl-3-hydroxy-decanoyl-ACP -> H2O + 9-methyl-trans-dec-2-enoyl-ACP  (cytosol)

68. 9-methyl-trans-dec-2-enoyl-ACP:NAD+ oxidoreductase (A-specific), EC 1.3.1.0
   NADH + H+ + 9-methyl-trans-dec-2-enoyl-ACP -> NAD + 9-methyl-decanoyl-ACP  (cytosol)
   Genes: ECHVI_RS10100

69. 9-methyl-decanoyl-ACP:malonyl-[acyl-carrier-protein] C-acyltransferase (decarboxylating), EC 2.3.1.0
   Malonyl-acyl-carrierprotein- + 9-methyl-decanoyl-ACP -> CO2 + ACP + 11-methyl-3-oxo-dodecanoyl-ACP  (cytosol)
   Genes: ECHVI_RS02275 and ECHVI_RS00920 and ECHVI_RS00470 and ECHVI_RS11280 and ECHVI_RS18905

70. 11-methyl-3-oxo-dodecanoyl-ACP:NADP+ oxidoreductase, EC 1.1.1.0
   NADPH + H+ + 11-methyl-3-oxo-dodecanoyl-ACP <-> NADP + 11-methyl-3-hydroxy-dodecanoyl-ACP  (cytosol)
   Genes: ECHVI_RS19095 and ECHVI_RS22455 and ECHVI_RS16375 and ECHVI_RS21505 and ECHVI_RS09125 and ECHVI_RS05070

71. 11-methyl-3-hydroxy-dodecanoyl-ACP hydro-lyase, EC 4.2.1.0
   11-methyl-3-hydroxy-dodecanoyl-ACP -> H2O + 11-methyl-trans-dodec-2-enoyl-ACP  (cytosol)

72. 11-methyl-trans-dodec-2-enoyl-ACP:NAD+ oxidoreductase (A-specific), EC 1.3.1.0
   NADH + H+ + 11-methyl-trans-dodec-2-enoyl-ACP -> NAD + 11-methyl-dodecanoyl-ACP  (cytosol)
   Genes: ECHVI_RS10100

73. 11-methyl-dodecanoyl-ACP:malonyl-[acyl-carrier-protein] C-acyltransferase (decarboxylating), EC 2.3.1.0
   Malonyl-acyl-carrierprotein- + 11-methyl-dodecanoyl-ACP -> CO2 + ACP + 13-methyl-3-oxo-tetra-decanoyl-ACP  (cytosol)
   Genes: ECHVI_RS02275 and ECHVI_RS00920 and ECHVI_RS00470 and ECHVI_RS11280 and ECHVI_RS18905

74. 13-methyl-3-oxo-tetra-decanoyl-ACP:NADP+ oxidoreductase, EC 1.1.1.0
   NADPH + H+ + 13-methyl-3-oxo-tetra-decanoyl-ACP <-> NADP + 13-methyl-3-hydroxy-tetra-decanoyl-ACP  (cytosol)
   Genes: ECHVI_RS19095 and ECHVI_RS22455 and ECHVI_RS16375 and ECHVI_RS21505 and ECHVI_RS09125 and ECHVI_RS05070

75. 13-methyl-3-hydroxy-tetra-decanoyl-ACP hydro-lyase, EC 4.2.1.0
   13-methyl-3-hydroxy-tetra-decanoyl-ACP -> H2O + 13-methyl-trans-tetra-dec-2-enoyl-ACP  (cytosol)

76. 13-methyl-trans-tetra-dec-2-enoyl-ACP:NAD+ oxidoreductase (A-specific), EC 1.3.1.0
   NADH + H+ + 13-methyl-trans-tetra-dec-2-enoyl-ACP -> NAD + 13-methyl-tetra-decanoyl-ACP  (cytosol)
   Genes: ECHVI_RS10100

77. 13-methyl-tetra-decanoyl-ACP:malonyl-[acyl-carrier-protein] C-acyltransferase (decarboxylating), EC 2.3.1.0
   Malonyl-acyl-carrierprotein- + 13-methyl-tetra-decanoyl-ACP -> CO2 + ACP + 15-methyl-3-oxo-hexa-decanoyl-ACP  (cytosol)
   Genes: ECHVI_RS02275 and ECHVI_RS00920 and ECHVI_RS00470 and ECHVI_RS11280 and ECHVI_RS18905

78. 15-methyl-3-oxo-hexa-decanoyl-ACP:NADP+ oxidoreductase, EC 1.1.1.0
   NADPH + H+ + 15-methyl-3-oxo-hexa-decanoyl-ACP <-> NADP + 15-methyl-3-hydroxy-hexa-decanoyl-ACP  (cytosol)
   Genes: ECHVI_RS19095 and ECHVI_RS22455 and ECHVI_RS16375 and ECHVI_RS21505 and ECHVI_RS09125 and ECHVI_RS05070

79. 15-methyl-3-hydroxy-hexa-decanoyl-ACP hydro-lyase, EC 4.2.1.0
   15-methyl-3-hydroxy-hexa-decanoyl-ACP -> H2O + 15-methyl-trans-hexa-dec-2-enoyl-ACP  (cytosol)

80. 15-methyl-trans-hexa-dec-2-enoyl-ACP:NAD+ oxidoreductase (A-specific), EC 1.3.1.0
   NADH + H+ + 15-methyl-trans-hexa-dec-2-enoyl-ACP -> NAD + 15-methyl-hexa-decanoyl-ACP  (cytosol)
   Genes: ECHVI_RS10100

81. 4-methyl-3-oxo-pentanoyl-ACP:NADP+ oxidoreductase, EC 1.1.1.0
   NADPH + H+ + 4-methyl-3-oxo-pentanoyl-ACP <-> NADP + 4-methyl-3-hydroxy-pentanoyl-ACP  (cytosol)
   Genes: ECHVI_RS19095 and ECHVI_RS22455 and ECHVI_RS16375 and ECHVI_RS21505 and ECHVI_RS09125 and ECHVI_RS05070

82. 4-methyl-3-oxo-hexanoyl-ACP:NADP+ oxidoreductase, EC 1.1.1.0
   NADPH + H+ + 4-methyl-3-oxo-hexanoyl-ACP <-> NADP + 4-methyl-3-hydroxy-hexanoyl-ACP  (cytosol)
   Genes: ECHVI_RS19095 and ECHVI_RS22455 and ECHVI_RS16375 and ECHVI_RS21505 and ECHVI_RS09125 and ECHVI_RS05070

83. 4-methyl-3-hydroxy-hexanoyl-ACP hydro-lyase, EC 4.2.1.0
   4-methyl-3-hydroxy-hexanoyl-ACP -> H2O + 4-methyl-trans-hex-2-enoyl-ACP  (cytosol)

84. 4-methyl-trans-hex-2-enoyl-ACP:NAD+ oxidoreductase (A-specific), EC 1.3.1.0
   NADH + H+ + 4-methyl-trans-hex-2-enoyl-ACP -> NAD + 4-methyl-hexanoyl-ACP  (cytosol)
   Genes: ECHVI_RS10100

85. 4-methyl-hexanoyl-ACP:malonyl-[acyl-carrier-protein] C-acyltransferase (decarboxylating), EC 2.3.1.0
   Malonyl-acyl-carrierprotein- + 4-methyl-hexanoyl-ACP -> CO2 + ACP + 6-methyl-3-oxo-octanoyl-ACP  (cytosol)
   Genes: ECHVI_RS02275 and ECHVI_RS00920 and ECHVI_RS00470 and ECHVI_RS11280 and ECHVI_RS18905

86. 6-methyl-3-oxo-octanoyl-ACP:NADP+ oxidoreductase, EC 1.1.1.0
   NADPH + H+ + 6-methyl-3-oxo-octanoyl-ACP <-> NADP + 6-methyl-3-hydroxy-octanoyl-ACP  (cytosol)
   Genes: ECHVI_RS19095 and ECHVI_RS22455 and ECHVI_RS16375 and ECHVI_RS21505 and ECHVI_RS09125 and ECHVI_RS05070

87. 6-methyl-3-hydroxy-octanoyl-ACP hydro-lyase, EC 4.2.1.0
   6-methyl-3-hydroxy-octanoyl-ACP -> H2O + 6-methyl-trans-oct-2-enoyl-ACP  (cytosol)

88. 6-methyl-trans-oct-2-enoyl-ACP:NAD+ oxidoreductase (A-specific), EC 1.3.1.0
   NADH + H+ + 6-methyl-trans-oct-2-enoyl-ACP -> NAD + 6-methyl-octanoyl-ACP  (cytosol)
   Genes: ECHVI_RS10100

89. 6-methyl-octanoyl-ACP:malonyl-[acyl-carrier-protein] C-acyltransferase (decarboxylating), EC 2.3.1.0
   Malonyl-acyl-carrierprotein- + 6-methyl-octanoyl-ACP -> CO2 + ACP + 8-methyl-3-oxo-decanoyl-ACP  (cytosol)
   Genes: ECHVI_RS02275 and ECHVI_RS00920 and ECHVI_RS00470 and ECHVI_RS11280 and ECHVI_RS18905

90. 8-methyl-3-oxo-decanoyl-ACP:NADP+ oxidoreductase, EC 1.1.1.0
   NADPH + H+ + 8-methyl-3-oxo-decanoyl-ACP <-> NADP + 8-methyl-3-hydroxy-decanoyl-ACP  (cytosol)
   Genes: ECHVI_RS19095 and ECHVI_RS22455 and ECHVI_RS16375 and ECHVI_RS21505 and ECHVI_RS09125 and ECHVI_RS05070

91. 8-methyl-3-hydroxy-decanoyl-ACP hydro-lyase, EC 4.2.1.0
   8-methyl-3-hydroxy-decanoyl-ACP -> H2O + 8-methyl-trans-dec-2-enoyl-ACP  (cytosol)

92. 8-methyl-trans-dec-2-enoyl-ACP:NAD+ oxidoreductase (A-specific), EC 1.3.1.0
   NADH + H+ + 8-methyl-trans-dec-2-enoyl-ACP -> NAD + 8-methyl-decanoyl-ACP  (cytosol)
   Genes: ECHVI_RS10100

93. 8-methyl-decanoyl-ACP:malonyl-[acyl-carrier-protein] C-acyltransferase (decarboxylating), EC 2.3.1.0
   Malonyl-acyl-carrierprotein- + 8-methyl-decanoyl-ACP -> CO2 + ACP + 10-methyl-3-oxo-dodecanoyl-ACP  (cytosol)
   Genes: ECHVI_RS02275 and ECHVI_RS00920 and ECHVI_RS00470 and ECHVI_RS11280 and ECHVI_RS18905

94. 10-methyl-3-oxo-dodecanoyl-ACP:NADP+ oxidoreductase, EC 1.1.1.0
   NADPH + H+ + 10-methyl-3-oxo-dodecanoyl-ACP <-> NADP + 10-methyl-3-hydroxy-dodecanoyl-ACP  (cytosol)
   Genes: ECHVI_RS19095 and ECHVI_RS22455 and ECHVI_RS16375 and ECHVI_RS21505 and ECHVI_RS09125 and ECHVI_RS05070

95. 10-methyl-3-hydroxy-dodecanoyl-ACP hydro-lyase, EC 4.2.1.0
   10-methyl-3-hydroxy-dodecanoyl-ACP -> H2O + 10-methyl-trans-dodec-2-enoyl-ACP  (cytosol)

96. 10-methyl-trans-dodec-2-enoyl-ACP:NAD+ oxidoreductase (A-specific), EC 1.3.1.0
   NADH + H+ + 10-methyl-trans-dodec-2-enoyl-ACP -> NAD + 10-methyl-dodecanoyl-ACP  (cytosol)
   Genes: ECHVI_RS10100

97. 10-methyl-dodecanoyl-ACP:malonyl-[acyl-carrier-protein] C-acyltransferase (decarboxylating), EC 2.3.1.0
   Malonyl-acyl-carrierprotein- + 10-methyl-dodecanoyl-ACP -> CO2 + ACP + 12-methyl-3-oxo-tetra-decanoyl-ACP  (cytosol)
   Genes: ECHVI_RS02275 and ECHVI_RS00920 and ECHVI_RS00470 and ECHVI_RS11280 and ECHVI_RS18905

98. 12-methyl-3-oxo-tetra-decanoyl-ACP:NADP+ oxidoreductase, EC 1.1.1.0
   NADPH + H+ + 12-methyl-3-oxo-tetra-decanoyl-ACP <-> NADP + 12-methyl-3-hydroxy-tetra-decanoyl-ACP  (cytosol)
   Genes: ECHVI_RS19095 and ECHVI_RS22455 and ECHVI_RS16375 and ECHVI_RS21505 and ECHVI_RS09125 and ECHVI_RS05070

99. 12-methyl-3-hydroxy-tetra-decanoyl-ACP hydro-lyase, EC 4.2.1.0
   12-methyl-3-hydroxy-tetra-decanoyl-ACP -> H2O + 12-methyl-trans-tetra-dec-2-enoyl-ACP  (cytosol)

100. 12-methyl-trans-tetra-dec-2-enoyl-ACP:NAD+ oxidoreductase (A-specific), EC 1.3.1.0
   NADH + H+ + 12-methyl-trans-tetra-dec-2-enoyl-ACP -> NAD + 12-methyl-tetra-decanoyl-ACP  (cytosol)
   Genes: ECHVI_RS10100

101. 12-methyl-tetra-decanoyl-ACP:malonyl-[acyl-carrier-protein] C-acyltransferase (decarboxylating), EC 2.3.1.0
   Malonyl-acyl-carrierprotein- + 12-methyl-tetra-decanoyl-ACP -> CO2 + ACP + 14-methyl-3-oxo-hexa-decanoyl-ACP  (cytosol)
   Genes: ECHVI_RS02275 and ECHVI_RS00920 and ECHVI_RS00470 and ECHVI_RS11280 and ECHVI_RS18905

102. 14-methyl-3-oxo-hexa-decanoyl-ACP:NADP+ oxidoreductase, EC 1.1.1.0
   NADPH + H+ + 14-methyl-3-oxo-hexa-decanoyl-ACP <-> NADP + 14-methyl-3-hydroxy-hexa-decanoyl-ACP  (cytosol)
   Genes: ECHVI_RS19095 and ECHVI_RS22455 and ECHVI_RS16375 and ECHVI_RS21505 and ECHVI_RS09125 and ECHVI_RS05070